Lactobacillus heilongjiangensis DSM 28069 (Tjmoutinho/Lactobacillus): Propanoate metabolism
Organism: Companilactobacillus heilongjiangensis
7 reactions and 10 genes.
The model file names no subsystems; reactions are grouped by the subsystem or pathway that their identifiers have in BiGG, VMH, KEGG or MetaCyc, so a group may be only a fragment of its pathway.

1. (S)-2-Methyl-3-oxopropanoyl-CoA:pyruvate carboxyltransferase, EC 2.1.3.1
   Pyruvate + D-methylmalonyl-CoA ⇌ Oxaloacetate + Propionyl-CoA  (cytosol)
   Genes: 1074467_._3_._peg_._546

2. Malonyl-CoA:pyruvate carboxytransferase, EC 2.1.3.1
   Pyruvate + Malonyl-CoA ⇌ Acetyl-CoA + Oxaloacetate  (cytosol)
   Genes: 1074467_._3_._peg_._546

3. propanoyl-CoA:phosphate propanoyltransferase, EC 2.3.1.-, 2.3.1.222, 2.3.1.8
   Phosphate + Propionyl-CoA ⇌ CoA + Propionyl phosphate  (cytosol)
   Genes: 1074467_._3_._peg_._492

4. ATP:propanoate phosphotransferase, EC 2.7.2.1, 2.7.2.15
   ATP + Propionate ⇌ ADP + Propionyl phosphate  (cytosol)
   Genes: 1074467_._3_._peg_._167 or 1074467_._3_._peg_._182 or 1074467_._3_._peg_._470

5. 3-oxopropanoate:NADP+ oxidoreductase (CoA-malonylating), EC 1.2.1.-, 1.2.1.18, 1.2.1.75
   NADP + CoA + 3-Oxopropanoate ⇌ NADPH + H+ + Malonyl-CoA  (cytosol)
   Genes: 1074467_._3_._peg_._2087

6. (S)-Methylmalonyl-CoA hydrolase, EC 3.1.2.17
   H2O + D-methylmalonyl-CoA ⇌ CoA + H+ + Methylmalonate  (cytosol)
   Genes: 1074467_._3_._peg_._1332

7. 2-Hydroxybutyrate:NAD+ oxidoreductase, EC 1.1.1.27
   NAD + 2-Hydroxybutyrate ⇌ NADH + H+ + 2-Oxobutyrate  (cytosol)
   Genes: 1074467_._3_._peg_._1545 or 1074467_._3_._peg_._1547 or 1074467_._3_._peg_._1855

Genes: 1074467_._3_._peg_._546, 1074467_._3_._peg_._2087, 1074467_._3_._peg_._492, 1074467_._3_._peg_._167, 1074467_._3_._peg_._182, 1074467_._3_._peg_._470, 1074467_._3_._peg_._1332, 1074467_._3_._peg_._1545, 1074467_._3_._peg_._1547, 1074467_._3_._peg_._1855